Bdellovibrio bacteriovorus HD100 (ModelSEED/ProjectNotebooks): Phenylalanine metabolism
Organism: Bdellovibrio bacteriovorus HD100
3 reactions and 4 genes.
The model file names no subsystems; reactions are grouped by the subsystem or pathway that their identifiers have in BiGG, VMH, KEGG or MetaCyc, so a group may be only a fragment of its pathway.

- NAD + (3S)-3-Hydroxyadipyl-CoA ⇌ 3-Oxoadipyl-CoA + NADH + H+ in the cytosol. (S)-3-hydroxyacyl-CoA:NAD+ oxidoreductase (EC 1.1.1.157, 1.1.1.35), encoded by peg_1684 or peg_1672.
- 2-Oxoglutarate + L-Phenylalanine ⇌ L-Glutamate + Phenylpyruvate in the cytosol. L-Phenylalanine:2-oxoglutarate aminotransferase (EC 2.6.1.1, 2.6.1.5, 2.6.1.57), encoded by peg_966.
- O2 + Phenylpyruvate → CO2 + 2-Hydroxyphenylacetate in the cytosol. Phenylpyruvate:oxygen oxidoreductase (hydroxylating,decarboxylating) (EC 1.13.11.27), encoded by peg_3248.